PEP-dependent transporter in an organism or community that the file does not name
Subsystem of P3_C1 (Mvgnu/glyclact), a genome-scale metabolic model of an organism or community that the file does not name. It holds 5 reactions and 6 genes.
The model file names no subsystems; reactions are grouped by the subsystem or pathway that their identifiers have in BiGG, VMH, KEGG or MetaCyc, so a group may be only a fragment of its pathway.

reaction | equation | compartment | EC | gene rule | PMID
CELLBpts_2 | Cellobiose [extracellular space] + 2 H+ [cytosol] + Phosphoenolpyruvate [cytosol] => Cellobiose 6 phosphate C12H21O14P [cytosol] + Pyruvate [cytosol] | several | - | JPAIHIEJ_00314 or (JPAIHIEJ_02214 and JPAIHIEJ_02215) | -
GLCADpts | Alpha D-glucose [extracellular space] + Phosphoenolpyruvate [cytosol] => Alpha-D-glucose 6 phosphate [cytosol] + Pyruvate [cytosol] | several | - | JPAIHIEJ_00052 | -
MAN6Gpts | H2O [cytosol] + 2(alpha-D-Mannosyl-6-phosphate)-D-glycerate [extracellular space] + Phosphoenolpyruvate [cytosol] => 3 H+ [cytosol] + 2(alpha-D-Mannosyl-6-phosphate)-D-glycerate [cytosol] + Phosphate [cytosol] + Pyruvate [cytosol] | several | - | - | -
D-sorbitol transport via PEP:Pyr PTS | Phosphoenolpyruvate [cytosol] + D-Sorbitol [extracellular space] => Pyruvate [cytosol] + D-Sorbitol 6-phosphate [cytosol] | several | - | JPAIHIEJ_00450 and JPAIHIEJ_00451 | -
UACCpts | H2O [cytosol] + Phosphoenolpyruvate [cytosol] + UDP-N-acetyl-3-O-(1-carboxyvinyl)-D-glucosamine [extracellular space] => 3 H+ [cytosol] + Phosphate [cytosol] + Pyruvate [cytosol] + UDP-N-acetyl-3-O-(1-carboxyvinyl)-D-glucosamine [cytosol] | several | - | - | -

Genes: JPAIHIEJ_00314, JPAIHIEJ_02214, JPAIHIEJ_02215, JPAIHIEJ_00052, JPAIHIEJ_00450, JPAIHIEJ_00451